Propanoate metabolism in Sporobacter termitidis
Subsystem of 44749.0 (lanl/friendlyNets), a genome-scale metabolic model of Sporobacter termitidis. It holds 6 reactions and 30 genes.
The model file names no subsystems; reactions are grouped by the subsystem or pathway that their identifiers have in BiGG, VMH, KEGG or MetaCyc, so a group may be only a fragment of its pathway.

1. (2S,3R)-3-hydroxybutane-1,2,3-tricarboxylate pyruvate-lyase (succinate-forming) (rxn00289_c0), EC 4.1.3.30
   Methylisocitrate <-> Pyruvate + Succinate  (cytosol)
   Genes: SHI14543.1

2. propanoyl-CoA:formate C-propanoyltransferase (rxn04794_c0), EC 2.3.1.-, 2.3.1.54
   2-Oxobutyrate + CoA <-> Propionyl-CoA + Formate  (cytosol)
   Genes: SHI17808.1 or SHI01654.1 or SHI13409.1 or SHI12927.1 or SHI21676.1 or SHI03540.1 or SHI01748.1 or SHI06629.1 or SHH97253.1 or SHI07758.1 or SHH93577.1 or SHI18749.1 or SHI12937.1

3. glycerone-phosphate phosphate-lyase (methylglyoxal-forming) (rxn00748_c0), EC 4.2.3.3
   Glycerone-phosphate -> Phosphate + 2-Oxopropanal  (cytosol)
   Genes: SHH76566.1

4. Propionyladenylate:CoA propionyltransferase (rxn00675_c0), EC 6.2.1.1, 6.2.1.17
   Propionyladenylate + CoA -> AMP + H+ + Propionyl-CoA  (cytosol)
   Genes: SHI13246.1

5. Propane-1,3-diol:NAD+ 1-oxidoreductase (rxn01710_c0), EC 1.1.1.1, 1.1.1.202
   Propanal + NADH + H+ <-> Optal + NAD  (cytosol)
   Genes: SHI21663.1 or SHH74179.1 or SHI03405.1 or SHH62469.1 or SHI12756.1 or SHI14931.1 or SHI16290.1 or SHI21667.1 or SHI12320.1 or SHI13359.1 or SHH87048.1

6. Acetoacetyl-CoA:acetate CoA-transferase (rxn00990_c0), EC 2.8.3.-, 2.8.3.8
   Acetate + Acetoacetyl-CoA <-> Acetyl-CoA + Acetoacetate  (cytosol)
   Genes: SHH73002.1 or SHI23156.1 or SHI17010.1

Genes: SHI14543.1, SHI17808.1, SHI01654.1, SHI13409.1, SHI12927.1, SHI21676.1, SHI03540.1, SHI01748.1, SHI06629.1, SHH97253.1, SHI07758.1, SHH93577.1, SHI18749.1, SHI12937.1, SHH76566.1, SHI13246.1, SHI21663.1, SHH74179.1, SHI03405.1, SHH62469.1, SHI12756.1, SHI14931.1, SHI16290.1, SHI21667.1, SHI12320.1, SHI13359.1, SHH87048.1, SHH73002.1, SHI23156.1, SHI17010.1